Pathway: Biosynthesis of amino acids - Corynebacterium hindlerae
KEGG pathway chin01230
Organism: Corynebacterium hindlerae (Prokaryotes > Bacteria > Actinomycetota > Corynebacterium)
Genes are placed on KEGG's reference pathway by orthology. The organism may not use every step.
Class: Pathway map

Valine/isoleucine biosynthesis, pyruvate => valine / 2-oxobutanoate => isoleucine (module M00019, complete in this genome)
1) Pyruvate => (S)-2-Acetolactate. (S)-2-Acetolactate + CO2 <=> 2 Pyruvate (R00226, EC 2.2.1.6). Catalysed by acetolactate synthase I/II/III large subunit: J5O04_09100; acetolactate synthase I/III small subunit: ilvN (J5O04_09095).
2) (S)-2-Acetolactate <=> 3-Hydroxy-3-methyl-2-oxobutanoic acid (R05071, EC 1.1.1.86). Catalysed by ketol-acid reductoisomerase: ilvC (J5O04_09090).
3) 3-Hydroxy-3-methyl-2-oxobutanoic acid => (R)-2,3-Dihydroxy-3-methylbutanoate. (R)-2,3-Dihydroxy-3-methylbutanoate + NADP+ <=> 3-Hydroxy-3-methyl-2-oxobutanoic acid + NADPH + H+ (R04440, EC 1.1.1.86). Catalysed by ketol-acid reductoisomerase: ilvC.
* Alternative to steps 2-3: (S)-2-Acetolactate => (R)-2,3-Dihydroxy-3-methylbutanoate. (R)-2,3-Dihydroxy-3-methylbutanoate + NADP+ <=> (S)-2-Acetolactate + NADPH + H+ (R04439, EC 1.1.1.86). Catalysed by ketol-acid reductoisomerase: ilvC.
4) (R)-2,3-Dihydroxy-3-methylbutanoate => 3-Methyl-2-oxobutanoic acid. (R)-2,3-Dihydroxy-3-methylbutanoate <=> 3-Methyl-2-oxobutanoic acid + H2O (R04441, EC 4.2.1.9). Catalysed by dihydroxy-acid dehydratase: ilvD (J5O04_09110).
5) 3-Methyl-2-oxobutanoic acid <=> L-Valine. L-Valine + 2-Oxoglutarate <=> 3-Methyl-2-oxobutanoic acid + L-Glutamate (R01214, EC 2.6.1.42). Catalysed by branched-chain amino acid aminotransferase: J5O04_09945.
6) New starting compound: 2-Oxobutanoate => (S)-2-Aceto-2-hydroxybutanoate. Pyruvate + 2-Oxobutanoate <=> (S)-2-Aceto-2-hydroxybutanoate + CO2 (R08648, EC 2.2.1.6). Catalysed by acetolactate synthase I/II/III large subunit: J5O04_09100; acetolactate synthase I/III small subunit: ilvN.
7) (S)-2-Aceto-2-hydroxybutanoate <=> (R)-3-Hydroxy-3-methyl-2-oxopentanoate (R05069, EC 1.1.1.86). Catalysed by ketol-acid reductoisomerase: ilvC.
8) (R)-3-Hydroxy-3-methyl-2-oxopentanoate => (R)-2,3-Dihydroxy-3-methylpentanoate. (R)-2,3-Dihydroxy-3-methylpentanoate + NADP+ <=> (R)-3-Hydroxy-3-methyl-2-oxopentanoate + NADPH + H+ (R05068, EC 1.1.1.86). Catalysed by ketol-acid reductoisomerase: ilvC.
9) (R)-2,3-Dihydroxy-3-methylpentanoate => (S)-3-Methyl-2-oxopentanoic acid. (R)-2,3-Dihydroxy-3-methylpentanoate <=> (S)-3-Methyl-2-oxopentanoic acid + H2O (R05070, EC 4.2.1.9). Catalysed by dihydroxy-acid dehydratase: ilvD.
10) (S)-3-Methyl-2-oxopentanoic acid <=> L-Isoleucine. L-Isoleucine + 2-Oxoglutarate <=> (S)-3-Methyl-2-oxopentanoic acid + L-Glutamate (R02199, EC 2.6.1.42). Catalysed by branched-chain amino acid aminotransferase: J5O04_09945.

Histidine biosynthesis, PRPP => histidine (module M00026, complete in this genome)
1) 5-Phospho-alpha-D-ribose 1-diphosphate => 1-(5-Phospho-D-ribosyl)-ATP. 1-(5-Phospho-D-ribosyl)-ATP + Diphosphate <=> ATP + 5-Phospho-alpha-D-ribose 1-diphosphate (R01071, EC 2.4.2.17). Catalysed by ATP phosphoribosyltransferase: J5O04_08165.
2) 1-(5-Phospho-D-ribosyl)-ATP => Phosphoribosyl-AMP. 1-(5-Phospho-D-ribosyl)-ATP + H2O <=> Phosphoribosyl-AMP + Diphosphate (R04035, EC 3.6.1.31). Catalysed by phosphoribosyl-ATP pyrophosphohydrolase: J5O04_08160.
3) Phosphoribosyl-AMP => 5-(5-Phospho-D-ribosylaminoformimino)-1-(5-phosphoribosyl)-imidazole-4-carboxamide. Phosphoribosyl-AMP + H2O <=> 5-(5-Phospho-D-ribosylaminoformimino)-1-(5-phosphoribosyl)-imidazole-4-carboxamide (R04037, EC 3.5.4.19). Catalysed by phosphoribosyl-AMP cyclohydrolase: hisI (J5O04_06465).
4) 5-(5-Phospho-D-ribosylaminoformimino)-1-(5-phosphoribosyl)-imidazole-4-carboxamide <=> N-(5'-Phospho-D-1'-ribulosylformimino)-5-amino-1-(5''-phospho-D-ribosyl)-4-imidazolecarboxamide (R04640, EC 5.3.1.16). Catalysed by phosphoribosyl isomerase A: priA (J5O04_06450).
5) N-(5'-Phospho-D-1'-ribulosylformimino)-5-amino-1-(5''-phospho-D-ribosyl)-4-imidazolecarboxamide => D-erythro-1-(Imidazol-4-yl)glycerol 3-phosphate. N-(5'-Phospho-D-1'-ribulosylformimino)-5-amino-1-(5''-phospho-D-ribosyl)-4-imidazolecarboxamide + L-Glutamine <=> D-erythro-1-(Imidazol-4-yl)glycerol 3-phosphate + 1-(5'-Phosphoribosyl)-5-amino-4-imidazolecarboxamide + L-Glutamate (R04558, EC 4.3.2.10). Catalysed by imidazole glycerol-phosphate synthase subunit HisF: hisF (J5O04_06460); imidazole glycerol-phosphate synthase subunit HisH: hisH (J5O04_06445).
6) D-erythro-1-(Imidazol-4-yl)glycerol 3-phosphate => 3-(Imidazol-4-yl)-2-oxopropyl phosphate. D-erythro-1-(Imidazol-4-yl)glycerol 3-phosphate <=> 3-(Imidazol-4-yl)-2-oxopropyl phosphate + H2O (R03457, EC 4.2.1.19). Catalysed by imidazoleglycerol-phosphate dehydratase: hisB (J5O04_06430).
7) 3-(Imidazol-4-yl)-2-oxopropyl phosphate => L-Histidinol phosphate. L-Histidinol phosphate + 2-Oxoglutarate <=> 3-(Imidazol-4-yl)-2-oxopropyl phosphate + L-Glutamate (R03243, EC 2.6.1.9). Catalysed by histidinol-phosphate aminotransferase: hisC (J5O04_04830), J5O04_06425, J5O04_10130.
8) L-Histidinol phosphate => L-Histidinol. L-Histidinol phosphate + H2O <=> L-Histidinol + Orthophosphate (R03013, EC 3.1.3.15). Catalysed by histidinol-phosphatase: hisN (J5O04_04895).
9) L-Histidinol => L-Histidinal. L-Histidinol + NAD+ <=> L-Histidinal + NADH + H+ (R03012, EC 1.1.1.23). Catalysed by histidinol dehydrogenase: hisD (J5O04_06420).
10) L-Histidinal => L-Histidine. L-Histidinal + H2O + NAD+ <=> L-Histidine + NADH + H+ (R01163, EC 1.1.1.23). Catalysed by histidinol dehydrogenase: hisD.

Lysine biosynthesis, DAP dehydrogenase pathway, aspartate => lysine (module M00526, complete in this genome)
1) L-Aspartate => 4-Phospho-L-aspartate. ATP + L-Aspartate <=> ADP + 4-Phospho-L-aspartate (R00480, EC 2.7.2.4). Catalysed by aspartate kinase: J5O04_02605.
2) 4-Phospho-L-aspartate => L-Aspartate 4-semialdehyde. L-Aspartate 4-semialdehyde + Orthophosphate + NADP+ <=> 4-Phospho-L-aspartate + NADPH + H+ (R02291, EC 1.2.1.11). Catalysed by aspartate-semialdehyde dehydrogenase: J5O04_02610.
3) L-Aspartate 4-semialdehyde => (2S,4S)-4-Hydroxy-2,3,4,5-tetrahydrodipicolinate. L-Aspartate 4-semialdehyde + Pyruvate <=> (2S,4S)-4-Hydroxy-2,3,4,5-tetrahydrodipicolinate + H2O (R10147, EC 4.3.3.7). Catalysed by 4-hydroxy-tetrahydrodipicolinate synthase: dapA (J5O04_07060), J5O04_11465.
4) (2S,4S)-4-Hydroxy-2,3,4,5-tetrahydrodipicolinate => 2,3,4,5-Tetrahydrodipicolinate. 2,3,4,5-Tetrahydrodipicolinate + NAD+ + H2O <=> (2S,4S)-4-Hydroxy-2,3,4,5-tetrahydrodipicolinate + NADH + H+ (R04198, EC 1.17.1.8). Catalysed by 4-hydroxy-tetrahydrodipicolinate reductase: J5O04_07050. Alternatively: 2,3,4,5-Tetrahydrodipicolinate + NADP+ + H2O <=> (2S,4S)-4-Hydroxy-2,3,4,5-tetrahydrodipicolinate + NADPH + H+ (R04199, EC 1.17.1.8). Catalysed by 4-hydroxy-tetrahydrodipicolinate reductase: J5O04_07050.
5) 2,3,4,5-Tetrahydrodipicolinate => L-2-Amino-6-oxoheptanedioate. L-2-Amino-6-oxoheptanedioate <=> 2,3,4,5-Tetrahydrodipicolinate + H2O (R04336). Non-enzymatic.
6) L-2-Amino-6-oxoheptanedioate => meso-2,6-Diaminoheptanedioate. meso-2,6-Diaminoheptanedioate + NADP+ + H2O <=> L-2-Amino-6-oxoheptanedioate + Ammonia + NADPH + H+ (R02755, EC 1.4.1.16). Catalysed by diaminopimelate dehydrogenase: J5O04_11965.
7) meso-2,6-Diaminoheptanedioate => L-Lysine. meso-2,6-Diaminoheptanedioate <=> L-Lysine + CO2 (R00451, EC 4.1.1.20). Catalysed by diaminopimelate decarboxylase: lysA (J5O04_09500).

Shikimate pathway, phosphoenolpyruvate + erythrose-4P => chorismate (module M00022, complete in this genome)
1) Phosphoenolpyruvate + D-Erythrose 4-phosphate => 2-Dehydro-3-deoxy-D-arabino-heptonate 7-phosphate. Phosphoenolpyruvate + D-Erythrose 4-phosphate + H2O <=> 2-Dehydro-3-deoxy-D-arabino-heptonate 7-phosphate + Orthophosphate (R01826, EC 2.5.1.54). Catalysed by 3-deoxy-7-phosphoheptulonate synthase: J5O04_05870, J5O04_09845.
2) 2-Dehydro-3-deoxy-D-arabino-heptonate 7-phosphate => 3-Dehydroquinate. 2-Dehydro-3-deoxy-D-arabino-heptonate 7-phosphate <=> 3-Dehydroquinate + Orthophosphate (R03083, EC 4.2.3.4). Catalysed by 3-dehydroquinate synthase: J5O04_07675.
3) 3-Dehydroquinate => 3-Dehydroshikimate. 3-Dehydroquinate <=> 3-Dehydroshikimate + H2O (R03084, EC 4.2.1.10). Catalysed by 3-dehydroquinate dehydratase II: aroQ (J5O04_07680).
4) 3-Dehydroshikimate => Shikimate. Shikimate + NADP+ <=> 3-Dehydroshikimate + NADPH + H+ (R02413, EC 1.1.1.25). Catalysed by shikimate dehydrogenase: J5O04_09660.
5) Shikimate => Shikimate 3-phosphate. ATP + Shikimate <=> ADP + Shikimate 3-phosphate (R02412, EC 2.7.1.71). Catalysed by shikimate kinase: J5O04_07670.
6) Shikimate 3-phosphate => 5-O-(1-Carboxyvinyl)-3-phosphoshikimate. Phosphoenolpyruvate + Shikimate 3-phosphate <=> Orthophosphate + 5-O-(1-Carboxyvinyl)-3-phosphoshikimate (R03460, EC 2.5.1.19). Catalysed by 3-phosphoshikimate 1-carboxyvinyltransferase: aroA (J5O04_04665).
7) 5-O-(1-Carboxyvinyl)-3-phosphoshikimate => Chorismate. 5-O-(1-Carboxyvinyl)-3-phosphoshikimate <=> Chorismate + Orthophosphate (R01714, EC 4.2.3.5). Catalysed by chorismate synthase: aroC (J5O04_07665).

Tryptophan biosynthesis, chorismate => tryptophan (module M00023, complete in this genome)
1) Chorismate => Anthranilate. Chorismate + Ammonia <=> Anthranilate + Pyruvate + H2O (R00985, EC 4.1.3.27). Catalysed by anthranilate synthase component I: J5O04_01605; anthranilate synthase component II: J5O04_01600. Alternatively: Chorismate + L-Glutamine <=> Anthranilate + Pyruvate + L-Glutamate (R00986, EC 4.1.3.27). Catalysed by anthranilate synthase component I: J5O04_01605; anthranilate synthase component II: J5O04_01600.
2) Anthranilate => N-(5-Phospho-D-ribosyl)anthranilate. N-(5-Phospho-D-ribosyl)anthranilate + Diphosphate <=> Anthranilate + 5-Phospho-alpha-D-ribose 1-diphosphate (R01073, EC 2.4.2.18). Catalysed by anthranilate phosphoribosyltransferase: trpD (J5O04_01595).
3) N-(5-Phospho-D-ribosyl)anthranilate <=> 1-(2-Carboxyphenylamino)-1-deoxy-D-ribulose 5-phosphate (R03509, EC 5.3.1.24). Catalysed by indole-3-glycerol phosphate synthase / phosphoribosylanthranilate isomerase: trpCF (J5O04_01590); phosphoribosyl isomerase A: priA.
4) 1-(2-Carboxyphenylamino)-1-deoxy-D-ribulose 5-phosphate => Indoleglycerol phosphate. 1-(2-Carboxyphenylamino)-1-deoxy-D-ribulose 5-phosphate <=> Indoleglycerol phosphate + CO2 + H2O (R03508, EC 4.1.1.48). Catalysed by indole-3-glycerol phosphate synthase: trpC (J5O04_06475); indole-3-glycerol phosphate synthase / phosphoribosylanthranilate isomerase: trpCF.
5) Indoleglycerol phosphate => L-Tryptophan. L-Serine + Indoleglycerol phosphate <=> L-Tryptophan + D-Glyceraldehyde 3-phosphate + H2O (R02722, EC 4.2.1.20). Catalysed by tryptophan synthase alpha chain: trpA (J5O04_01580); tryptophan synthase beta chain: trpB (J5O04_01585), trpB (J5O04_01610).

Glycolysis, core module involving three-carbon compounds (module M00002, complete in this genome)
1) Glycerone phosphate <=> D-Glyceraldehyde 3-phosphate. D-Glyceraldehyde 3-phosphate <=> Glycerone phosphate (R01015, EC 5.3.1.1). Catalysed by triosephosphate isomerase (TIM): J5O04_07855.
2) D-Glyceraldehyde 3-phosphate <=> 3-Phospho-D-glyceroyl phosphate. D-Glyceraldehyde 3-phosphate + Orthophosphate + NAD+ <=> 3-Phospho-D-glyceroyl phosphate + NADH + H+ (R01061, EC 1.2.1.12). Catalysed by glyceraldehyde 3-phosphate dehydrogenase (phosphorylating): J5O04_05625, gap (J5O04_07845).
3) 3-Phospho-D-glyceroyl phosphate <=> 3-Phospho-D-glycerate. ATP + 3-Phospho-D-glycerate <=> ADP + 3-Phospho-D-glyceroyl phosphate (R01512, EC 2.7.2.3). Catalysed by phosphoglycerate kinase: J5O04_07850.
4) 3-Phospho-D-glycerate <=> 2-Phospho-D-glycerate. 2-Phospho-D-glycerate <=> 3-Phospho-D-glycerate (R01518, EC 5.4.2.11). Catalysed by 2,3-bisphosphoglycerate-dependent phosphoglycerate mutase: J5O04_03070.
5) 2-Phospho-D-glycerate <=> Phosphoenolpyruvate. 2-Phospho-D-glycerate <=> Phosphoenolpyruvate + H2O (R00658, EC 4.2.1.11). Catalysed by enolase 1/2/3: eno (J5O04_05810).
6) Phosphoenolpyruvate => Pyruvate. ATP + Pyruvate <=> ADP + Phosphoenolpyruvate (R00200, EC 2.7.1.40). Catalysed by pyruvate kinase: pyk (J5O04_06485).

Threonine biosynthesis, aspartate => homoserine => threonine (module M00018, complete in this genome)
1) L-Aspartate => 4-Phospho-L-aspartate. Reaction R00480 (J5O04_02605), as in step 1 of module M00526.
2) 4-Phospho-L-aspartate => L-Aspartate 4-semialdehyde. Reaction R02291 (J5O04_02610), as in step 2 of module M00526.
3) L-Aspartate 4-semialdehyde => L-Homoserine. L-Homoserine + NAD+ <=> L-Aspartate 4-semialdehyde + NADH + H+ (R01773, EC 1.1.1.3). Catalysed by homoserine dehydrogenase: J5O04_09495. Alternatively: L-Homoserine + NADP+ <=> L-Aspartate 4-semialdehyde + NADPH + H+ (R01775, EC 1.1.1.3). Catalysed by homoserine dehydrogenase: J5O04_09495.
4) L-Homoserine => O-Phospho-L-homoserine. ATP + L-Homoserine <=> ADP + O-Phospho-L-homoserine (R01771, EC 2.7.1.39). Catalysed by homoserine kinase: J5O04_09485.
5) O-Phospho-L-homoserine => L-Threonine. O-Phospho-L-homoserine + H2O <=> L-Threonine + Orthophosphate (R01466, EC 4.2.3.1). Catalysed by threonine synthase: J5O04_09490.

Ornithine biosynthesis, glutamate => ornithine (module M00028, complete in this genome)
1) L-Glutamate => N-Acetyl-L-glutamate. Acetyl-CoA + L-Glutamate <=> CoA + N-Acetyl-L-glutamate (R00259, EC 2.3.1.1). Catalysed by glutamate N-acetyltransferase / amino-acid N-acetyltransferase: argJ (J5O04_08705); N-acetylglutamate synthase: J5O04_12360.
2) N-Acetyl-L-glutamate => N-Acetyl-L-glutamate 5-phosphate. ATP + N-Acetyl-L-glutamate <=> ADP + N-Acetyl-L-glutamate 5-phosphate (R02649, EC 2.7.2.8). Catalysed by acetylglutamate kinase: argB (J5O04_08700).
3) N-Acetyl-L-glutamate 5-phosphate => N-Acetyl-L-glutamate 5-semialdehyde. N-Acetyl-L-glutamate 5-semialdehyde + Orthophosphate + NADP+ <=> N-Acetyl-L-glutamate 5-phosphate + NADPH + H+ (R03443, EC 1.2.1.38). Catalysed by N-acetyl-gamma-glutamyl-phosphate reductase: J5O04_08710.
4) N-Acetyl-L-glutamate 5-semialdehyde => N-Acetylornithine. N-Acetylornithine + 2-Oxoglutarate <=> N-Acetyl-L-glutamate 5-semialdehyde + L-Glutamate (R02283, EC 2.6.1.11). Catalysed by acetylornithine/N-succinyldiaminopimelate aminotransferase: J5O04_08695.
5) N-Acetylornithine => L-Ornithine. N-Acetylornithine + L-Glutamate <=> L-Ornithine + N-Acetyl-L-glutamate (R02282, EC 2.3.1.35). Catalysed by glutamate N-acetyltransferase / amino-acid N-acetyltransferase: argJ.

Pentose phosphate pathway, non-oxidative phase, fructose-6P => ribose-5P (module M00007, complete in this genome)
1) D-Fructose 6-phosphate + D-Glyceraldehyde 3-phosphate <=> D-Erythrose 4-phosphate + D-Xylulose 5-phosphate (R01067, EC 2.2.1.1). Catalysed by transketolase: J5O04_07885.
2) D-Erythrose 4-phosphate + D-Fructose 6-phosphate <=> Sedoheptulose 7-phosphate + D-Glyceraldehyde 3-phosphate. Sedoheptulose 7-phosphate + D-Glyceraldehyde 3-phosphate <=> D-Erythrose 4-phosphate + D-Fructose 6-phosphate (R08575, EC 2.2.1.2). Catalysed by transaldolase: tal (J5O04_07880).
3) Sedoheptulose 7-phosphate + D-Glyceraldehyde 3-phosphate <=> D-Ribose 5-phosphate + D-Xylulose 5-phosphate (R01641, EC 2.2.1.1). Catalysed by transketolase: J5O04_07885.
4) D-Xylulose 5-phosphate <=> D-Ribulose 5-phosphate. D-Ribulose 5-phosphate <=> D-Xylulose 5-phosphate (R01529, EC 5.1.3.1). Catalysed by ribulose-phosphate 3-epimerase: rpe (J5O04_07795).
5) D-Ribulose 5-phosphate <=> D-Ribose 5-phosphate. D-Ribose 5-phosphate <=> D-Ribulose 5-phosphate (R01056, EC 5.3.1.6). Catalysed by ribose 5-phosphate isomerase B: J5O04_11210.

Serine biosynthesis, glycerate-3P => serine (module M00020, complete in this genome)
1) 3-Phospho-D-glycerate <=> 3-Phosphonooxypyruvate. 3-Phospho-D-glycerate + NAD+ <=> 3-Phosphonooxypyruvate + NADH + H+ (R01513, EC 1.1.1.95). Catalysed by D-3-phosphoglycerate dehydrogenase / 2-oxoglutarate reductase: J5O04_09080.
2) 3-Phosphonooxypyruvate <=> O-Phospho-L-serine. O-Phospho-L-serine + 2-Oxoglutarate <=> 3-Phosphonooxypyruvate + L-Glutamate (R04173, EC 2.6.1.52). Catalysed by phosphoserine aminotransferase: serC (J5O04_05095).
3) O-Phospho-L-serine => L-Serine. O-Phospho-L-serine + H2O <=> L-Serine + Orthophosphate (R00582, EC 3.1.3.3). Catalysed by phosphoserine phosphatase: serB (J5O04_11580).

Citrate cycle, first carbon oxidation, oxaloacetate => 2-oxoglutarate (module M00010, complete in this genome)
1) Oxaloacetate + Acetyl-CoA => Citrate. Citrate + CoA <=> Acetyl-CoA + H2O + Oxaloacetate (R00351, EC 2.3.3.1, 2.3.3.5). Catalysed by citrate synthase: J5O04_05100; 2-methylcitrate synthase: J5O04_04260.
2) Citrate => Isocitrate. Citrate <=> cis-Aconitate + H2O (R01325, EC 4.2.1.3). Catalysed by aconitate hydratase A / 2-methylisocitrate dehydratase: can (J5O04_08000). Then: Isocitrate <=> cis-Aconitate + H2O (R01900, EC 4.2.1.3). Catalysed by aconitate hydratase A / 2-methylisocitrate dehydratase: can. Alternatively: Citrate <=> Isocitrate (R01324, EC 4.2.1.3). Catalysed by aconitate hydratase A / 2-methylisocitrate dehydratase: can.
3) Isocitrate => 2-Oxoglutarate. Isocitrate + NADP+ <=> Oxalosuccinate + NADPH + H+ (R01899, EC 1.1.1.42). Catalysed by isocitrate dehydrogenase: J5O04_04115. Then: Oxalosuccinate <=> 2-Oxoglutarate + CO2 (R00268, EC 1.1.1.42). Catalysed by isocitrate dehydrogenase: J5O04_04115. Alternatively: Isocitrate + NADP+ <=> 2-Oxoglutarate + CO2 + NADPH + H+ (R00267, EC 1.1.1.42). Catalysed by isocitrate dehydrogenase: J5O04_04115.

Proline biosynthesis, glutamate => proline (module M00015, complete in this genome)
1) L-Glutamate => L-Glutamyl 5-phosphate. ATP + L-Glutamate <=> ADP + L-Glutamyl 5-phosphate (R00239, EC 2.7.2.11). Catalysed by glutamate 5-kinase: J5O04_11060.
2) L-Glutamyl 5-phosphate => L-Glutamate 5-semialdehyde. L-Glutamate 5-semialdehyde + Orthophosphate + NADP+ <=> L-Glutamyl 5-phosphate + NADPH + H+ (R03313, EC 1.2.1.41). Catalysed by glutamate-5-semialdehyde dehydrogenase: J5O04_11050.
3) L-Glutamate 5-semialdehyde => (S)-1-Pyrroline-5-carboxylate. L-Glutamate 5-semialdehyde <=> (S)-1-Pyrroline-5-carboxylate + H2O (R03314). Non-enzymatic.
4) (S)-1-Pyrroline-5-carboxylate => L-Proline. L-Proline + NADP+ <=> (S)-1-Pyrroline-5-carboxylate + NADPH + H+ (R01251, EC 1.5.1.2). Catalysed by pyrroline-5-carboxylate reductase: proC (J5O04_03100).

Arginine biosynthesis, ornithine => arginine (module M00844, complete in this genome)
1) Carbamoyl phosphate + L-Ornithine => L-Citrulline. Carbamoyl phosphate + L-Ornithine <=> Orthophosphate + L-Citrulline (R01398, EC 2.1.3.3). Catalysed by ornithine carbamoyltransferase: argF (J5O04_08690).
2) L-Citrulline + L-Aspartate => N-(L-Arginino)succinate. ATP + L-Citrulline + L-Aspartate <=> AMP + Diphosphate + N-(L-Arginino)succinate (R01954, EC 6.3.4.5). Catalysed by argininosuccinate synthase: J5O04_08680.
3) N-(L-Arginino)succinate => L-Arginine + Fumarate. N-(L-Arginino)succinate <=> Fumarate + L-Arginine (R01086, EC 4.3.2.1). Catalysed by argininosuccinate lyase: argH (J5O04_08675).

Cysteine biosynthesis, serine => cysteine (module M00021, complete in this genome)
1) L-Serine => O-Acetyl-L-serine. L-Serine + Acetyl-CoA <=> O-Acetyl-L-serine + CoA (R00586, EC 2.3.1.30). Catalysed by serine O-acetyltransferase: cysE (J5O04_11725).
2) O-Acetyl-L-serine + Hydrogen sulfide => L-Cysteine. O-Acetyl-L-serine + Hydrogen sulfide <=> L-Cysteine + Acetate (R00897, EC 2.5.1.47). Catalysed by cysteine synthase: cysK (J5O04_11720).

Lysine biosynthesis, succinyl-DAP pathway, aspartate => lysine (module M00016, partly present)
1) L-Aspartate => 4-Phospho-L-aspartate. Reaction R00480 (J5O04_02605), as in step 1 of module M00526.
2) 4-Phospho-L-aspartate => L-Aspartate 4-semialdehyde. Reaction R02291 (J5O04_02610), as in step 2 of module M00526.
3) L-Aspartate 4-semialdehyde => (2S,4S)-4-Hydroxy-2,3,4,5-tetrahydrodipicolinate. Reaction R10147 (dapA, J5O04_11465), as in step 3 of module M00526.
4) (2S,4S)-4-Hydroxy-2,3,4,5-tetrahydrodipicolinate => 2,3,4,5-Tetrahydrodipicolinate. Reaction R04198 (J5O04_07050), as in step 4 of module M00526. Alternatively: Reaction R04199 (J5O04_07050), as in step 4 of module M00526.
5) 2,3,4,5-Tetrahydrodipicolinate => N-Succinyl-2-L-amino-6-oxoheptanedioate. Succinyl-CoA + 2,3,4,5-Tetrahydrodipicolinate + H2O <=> CoA + N-Succinyl-2-L-amino-6-oxoheptanedioate (R04365, EC 2.3.1.117). Catalysed by 2,3,4,5-tetrahydropyridine-2,6-dicarboxylate N-succinyltransferase: J5O04_06165.
6) N-Succinyl-2-L-amino-6-oxoheptanedioate => N-Succinyl-LL-2,6-diaminoheptanedioate. N-Succinyl-LL-2,6-diaminoheptanedioate + 2-Oxoglutarate <=> N-Succinyl-2-L-amino-6-oxoheptanedioate + L-Glutamate (R04475, EC 2.6.1.17). Catalysed by acetylornithine/N-succinyldiaminopimelate aminotransferase: J5O04_08695; N-succinyldiaminopimelate aminotransferase: J5O04_08740.
7) N-Succinyl-LL-2,6-diaminoheptanedioate => LL-2,6-Diaminoheptanedioate. Reaction R02734. No gene is listed for this step.
8) LL-2,6-Diaminoheptanedioate => meso-2,6-Diaminoheptanedioate. Reaction R02735. No gene is listed for this step.
9) meso-2,6-Diaminoheptanedioate => L-Lysine. Reaction R00451 (lysA), as in step 7 of module M00526.

Methionine biosynthesis, aspartate => homoserine => methionine (module M00017, partly present)
1) L-Aspartate => 4-Phospho-L-aspartate. Reaction R00480 (J5O04_02605), as in step 1 of module M00526.
2) 4-Phospho-L-aspartate => L-Aspartate 4-semialdehyde. Reaction R02291 (J5O04_02610), as in step 2 of module M00526.
3) L-Aspartate 4-semialdehyde => L-Homoserine. Reaction R01773 (J5O04_09495), as in step 3 of module M00018. Alternatively: Reaction R01775 (J5O04_09495), as in step 3 of module M00018.
4) L-Homoserine => O-Succinyl-L-homoserine. Succinyl-CoA + L-Homoserine <=> CoA + O-Succinyl-L-homoserine (R01777, EC 2.3.1.46). Catalysed by homoserine O-acetyltransferase/O-succinyltransferase: J5O04_04065.
5) O-Succinyl-L-homoserine => L-Cystathionine. Reaction R03260. No gene is listed for this step.
6) From the product of step 3: L-Homoserine => O-Phospho-L-homoserine. Reaction R01771 (J5O04_09485), as in step 4 of module M00018.
7) O-Phospho-L-homoserine => L-Cystathionine. Reaction R13363. No gene is listed for this step.
8) L-Cystathionine => L-Homocysteine. Reaction R01286. No gene is listed for this step.
9) L-Homocysteine => L-Methionine. 5-Methyltetrahydrofolate + L-Homocysteine <=> Tetrahydrofolate + L-Methionine (R00946, EC 2.1.1.13). Catalysed by 5-methyltetrahydrofolate--homocysteine methyltransferase: metH (J5O04_08150). Alternatively: 5-Methyltetrahydropteroyltri-L-glutamate + L-Homocysteine <=> Tetrahydropteroyltri-L-glutamate + L-Methionine (R04405, EC 2.1.1.14). Catalysed by 5-methyltetrahydropteroyltriglutamate--homocysteine methyltransferase: metE (J5O04_08090).

Phenylalanine biosynthesis, chorismate => phenylpyruvate => phenylalanine (module M00024, partly present)
1) Chorismate <=> Prephenate (R01715, EC 5.4.99.5). Catalysed by chorismate mutase: J5O04_05275.
2) Prephenate => Phenylpyruvate. Prephenate <=> Phenylpyruvate + H2O + CO2 (R01373, EC 4.2.1.51). Catalysed by prephenate dehydratase: pheA (J5O04_00565).
3) Phenylpyruvate => L-Phenylalanine. L-Phenylalanine + 2-Oxoglutarate <=> Phenylpyruvate + L-Glutamate (R00694, EC 2.6.1.9). Catalysed by histidinol-phosphate aminotransferase: hisC, J5O04_06425, J5O04_10130.

Tyrosine biosynthesis, chorismate => HPP => tyrosine (module M00025, partly present)
1) Chorismate => Prephenate. Reaction R01715 (J5O04_05275), as in step 1 of module M00024.
2) Prephenate => 3-(4-Hydroxyphenyl)pyruvate. Prephenate + NAD+ <=> 3-(4-Hydroxyphenyl)pyruvate + CO2 + NADH + H+ (R01728, EC 1.3.1.12). Catalysed by prephenate dehydrogenase: J5O04_02445.
3) 3-(4-Hydroxyphenyl)pyruvate => L-Tyrosine. L-Tyrosine + 2-Oxoglutarate <=> 3-(4-Hydroxyphenyl)pyruvate + L-Glutamate (R00734, EC 2.6.1.9). Catalysed by histidinol-phosphate aminotransferase: hisC, J5O04_06425, J5O04_10130.

Isoleucine biosynthesis, pyruvate => 2-oxobutanoate (module M00535, partly present)
1) Pyruvate => (R)-2-Methylmalate. Reaction R07399. No gene is listed for this step.
2) (R)-2-Methylmalate => 2-Methylmaleate. (R)-2-Methylmalate <=> 2-Methylmaleate + H2O (R03896, EC 4.2.1.35). Catalysed by 3-isopropylmalate/(R)-2-methylmalate dehydratase large subunit: leuC (J5O04_08975); 3-isopropylmalate/(R)-2-methylmalate dehydratase small subunit: leuD (J5O04_08970).
3) 2-Methylmaleate => D-erythro-3-Methylmalate. 2-Methylmaleate + H2O <=> D-erythro-3-Methylmalate (R03898, EC 4.2.1.35). Catalysed by 3-isopropylmalate/(R)-2-methylmalate dehydratase large subunit: leuC; 3-isopropylmalate/(R)-2-methylmalate dehydratase small subunit: leuD.
4) D-erythro-3-Methylmalate => 2-Oxobutanoate. 2-Oxobutanoate + CO2 + NADH + H+ <=> D-erythro-3-Methylmalate + NAD+ (R00994, EC 1.1.1.85). Catalysed by 3-isopropylmalate dehydrogenase: J5O04_09070.

Cysteine biosynthesis, methionine => cysteine (module M00609, partly present)
1) L-Methionine => S-Adenosyl-L-methionine. Orthophosphate + Diphosphate + S-Adenosyl-L-methionine <=> ATP + L-Methionine + H2O (R00177, EC 2.5.1.6). Catalysed by S-adenosylmethionine synthetase: J5O04_07770.
2) S-Adenosyl-L-methionine => S-Adenosyl-L-homocysteine. Reaction R10404. No gene is listed for this step.
3) S-Adenosyl-L-homocysteine => S-Ribosyl-L-homocysteine. S-Adenosyl-L-homocysteine + H2O <=> S-Ribosyl-L-homocysteine + Adenine (R00194, EC 3.2.2.9). Catalysed by adenosylhomocysteine nucleosidase: mtnN (J5O04_01775).
4) S-Ribosyl-L-homocysteine => L-Homocysteine. S-Ribosyl-L-homocysteine <=> (S)-4,5-Dihydroxypentane-2,3-dione + L-Homocysteine (R01291, EC 4.4.1.21). Catalysed by S-ribosylhomocysteine lyase: J5O04_01780.
5) L-Homocysteine => L-Cystathionine. Reaction R10305. No gene is listed for this step.
6) L-Cystathionine => L-Cysteine. Reaction R01001. No gene is listed for this step.

Formaldehyde assimilation, ribulose monophosphate pathway (module M00345, partly present)
1) D-Ribulose 5-phosphate + Formaldehyde <=> D-arabino-Hex-3-ulose 6-phosphate. Reaction R05338. No gene is listed for this step.
2) D-arabino-Hex-3-ulose 6-phosphate <=> D-Fructose 6-phosphate. Reaction R05339. No gene is listed for this step.
3) D-Fructose 6-phosphate <=> D-Fructose 1,6-bisphosphate. ATP + D-Fructose 6-phosphate <=> ADP + D-Fructose 1,6-bisphosphate (R00756, EC 2.7.1.11). Catalysed by ATP-dependent phosphofructokinase / diphosphate-dependent phosphofructokinase: J5O04_09160.
4) D-Fructose 1,6-bisphosphate <=> D-Glyceraldehyde 3-phosphate. D-Fructose 1,6-bisphosphate <=> Glycerone phosphate + D-Glyceraldehyde 3-phosphate (R01068, EC 4.1.2.13). Catalysed by fructose-bisphosphate aldolase, class II: fbaA (J5O04_00010).

Further reactions
* L-Threonine => 2-Oxobutanoate. L-Threonine <=> 2-Oxobutanoate + Ammonia (R00996, EC 4.3.1.19). Catalysed by threonine dehydratase: ilvA (J5O04_06330).
* L-Arogenate => L-Phenylalanine. L-Arogenate <=> L-Phenylalanine + H2O + CO2 (R00691, EC 4.2.1.51). Catalysed by prephenate dehydratase: pheA.
* D-Ribose 5-phosphate => 5-Phospho-alpha-D-ribose 1-diphosphate. ATP + D-Ribose 5-phosphate <=> AMP + 5-Phospho-alpha-D-ribose 1-diphosphate (R01049, EC 2.7.6.1). Catalysed by ribose-phosphate pyrophosphokinase: J5O04_05750.
* Pyruvate => Oxaloacetate. ATP + Pyruvate + HCO3- <=> ADP + Orthophosphate + Oxaloacetate (R00344, EC 6.4.1.1). Catalysed by pyruvate carboxylase: J5O04_04240.
* 3-Methyl-2-oxobutanoic acid => alpha-Isopropylmalate. alpha-Isopropylmalate + CoA <=> Acetyl-CoA + 3-Methyl-2-oxobutanoic acid + H2O (R01213, EC 2.3.3.13). Catalysed by 2-isopropylmalate synthase: leuA (J5O04_02560).
* alpha-Isopropylmalate => (2R,3S)-3-Isopropylmalate. (2R,3S)-3-Isopropylmalate <=> alpha-Isopropylmalate (R10170, EC 4.2.1.33). Catalysed by 3-isopropylmalate/(R)-2-methylmalate dehydratase large subunit: leuC; 3-isopropylmalate/(R)-2-methylmalate dehydratase small subunit: leuD.
* (2R,3S)-3-Isopropylmalate => 4-Methyl-2-oxopentanoate. (2R,3S)-3-Isopropylmalate + NAD+ <=> 4-Methyl-2-oxopentanoate + CO2 + NADH + H+ (R10052, EC 1.1.1.85). Catalysed by 3-isopropylmalate dehydrogenase: J5O04_09070.
* L-Aspartate => L-Asparagine. ATP + L-Aspartate + L-Glutamine + H2O <=> AMP + Diphosphate + L-Asparagine + L-Glutamate (R00578, EC 6.3.5.4). Catalysed by asparagine synthase (glutamine-hydrolysing): asnB (J5O04_09915).
* L-Glutamate => L-Glutamine. ATP + L-Glutamate + Ammonia <=> ADP + Orthophosphate + L-Glutamine (R00253, EC 6.3.1.2). Catalysed by glutamine synthetase: glnA (J5O04_10040), J5O04_10085.
* Glycine <=> L-Serine. 5,10-Methylenetetrahydrofolate + Glycine + H2O <=> Tetrahydrofolate + L-Serine (R00945, EC 2.1.2.1). Catalysed by glycine hydroxymethyltransferase: J5O04_05890.
* L-Serine => Pyruvate. L-Serine <=> Pyruvate + Ammonia (R00220, EC 4.3.1.17, 4.3.1.19). Catalysed by L-serine dehydratase: J5O04_07580; threonine dehydratase: ilvA.
* 2-Oxoglutarate <=> L-Glutamate. L-Alanine + 2-Oxoglutarate <=> Pyruvate + L-Glutamate (R00258, EC 2.6.1.2). Catalysed by alanine-synthesizing transaminase: J5O04_00210.
* (S)-1-Pyrroline-5-carboxylate => L-Proline. L-Proline + NAD+ <=> (S)-1-Pyrroline-5-carboxylate + NADH + H+ (R01248, EC 1.5.1.2). Catalysed by pyrroline-5-carboxylate reductase: proC.
* O-Phospho-L-serine => L-Cysteine. O-Phospho-L-serine + Hydrogen sulfide <=> L-Cysteine + Orthophosphate (R07274, EC 2.5.1.47). Catalysed by cysteine synthase: cysK.
* L-Histidinol => L-Histidine. L-Histidinol + 2 NAD+ + H2O <=> L-Histidine + 2 NADH + 2 H+ (R01158, EC 1.1.1.23). Catalysed by histidinol dehydrogenase: hisD.
* L-Leucine <=> 4-Methyl-2-oxopentanoate. L-Leucine + 2-Oxoglutarate <=> 4-Methyl-2-oxopentanoate + L-Glutamate (R01090, EC 2.6.1.42). Catalysed by branched-chain amino acid aminotransferase: J5O04_09945.

Modules complete in this genome
* Lysine biosynthesis, DAP dehydrogenase pathway, aspartate => lysine (M00526)
* Valine/isoleucine biosynthesis, pyruvate => valine / 2-oxobutanoate => isoleucine (M00019)
* Serine biosynthesis, glycerate-3P => serine (M00020)
* Cysteine biosynthesis, serine => cysteine (M00021)
* Shikimate pathway, phosphoenolpyruvate + erythrose-4P => chorismate (M00022)
* Tryptophan biosynthesis, chorismate => tryptophan (M00023)
* Histidine biosynthesis, PRPP => histidine (M00026)
* Ornithine biosynthesis, glutamate => ornithine (M00028)
* Citrate cycle, first carbon oxidation, oxaloacetate => 2-oxoglutarate (M00010)
* Glycolysis, core module involving three-carbon compounds (M00002)
* PRPP biosynthesis, ribose-5P => PRPP (M00005)
* Pentose phosphate pathway, non-oxidative phase, fructose-6P => ribose-5P (M00007)
* Proline biosynthesis, glutamate => proline (M00015)
* Threonine biosynthesis, aspartate => homoserine => threonine (M00018)
* Isoleucine biosynthesis, threonine => 2-oxobutanoate => isoleucine (M00570)
* Leucine biosynthesis, 2-oxoisovalerate => 2-oxoisocaproate (M00432)
* Arginine biosynthesis, ornithine => arginine (M00844)
